One subsystem of Path2Models BMID000000141768, a genome-scale metabolic model of Prevotella melaninogenica (strain ATCC 25845 / DSM 7089 / JCM 6325 / VPI 2381 / B282): 17 reactions and 22 genes.
The model assigns no subsystems; reactions are grouped by the KEGG pathway of their KEGG reaction, so a group may be only a fragment of its pathway. Arrows are two-way because the pipeline did not curate directions.

reaction | equation | compartment | EC | gene rule | PMID
L-Glutamate:ammonia ligase (ADP-forming) | H(+) + L-glutamine zwitterion + ADP + phosphate <=> NH4(+) + ATP + L-glutamate | intracellular | 6.3.1.2 | HMPREF0659_RS01120 [HMPREF0659_A5221] or HMPREF0659_RS02685 [HMPREF0659_A5527] or MetaCyc_GH7V_222_MONOMER | -
L-Glutamate:NADP+ oxidoreductase (deaminating) | H2O + NADP(+) + L-glutamate <=> H(+) + NH4(+) + 2-oxoglutarate + NADPH | intracellular | 1.4.1.13, 1.4.1.2, 1.4.1.3, 1.4.1.4 | gdhA [HMPREF0659_A5353] or HMPREF0659_RS02985 [HMPREF0659_A5590] or HMPREF0659_RS02065 [HMPREF0659_A5403] or HMPREF0659_RS09035 [HMPREF0659_A6793] or HMPREF0659_RS09870 [HMPREF0659_A6962] or MetaCyc_GH7V_1955_MONOMER | -
L-erythro-4-hydroxyglutamate:2-oxoglutarate aminotransferase | 2-oxoglutarate + 4-hydroxy-L-glutamate(1-) <=> L-glutamate + D-4-hydroxy-2-oxoglutarate | intracellular | 2.6.1.1, 2.6.1.23 | HMPREF0659_RS02065 [HMPREF0659_A5403] or HMPREF0659_RS09035 [HMPREF0659_A6793] | -
D-Aspartate:2-oxoglutarate aminotransferase | 4-hydroxy-L-glutamate(1-) + oxaloacetate <=> D-4-hydroxy-2-oxoglutarate + D-aspartate(1-) | intracellular | 2.6.1.21 | HMPREF0659_RS02065 [HMPREF0659_A5403] or HMPREF0659_RS09035 [HMPREF0659_A6793] | -
L-glutamate:NAD+ oxidoreductase (deaminating) | H2O + NAD(+) + L-glutamate <=> H(+) + NADH(2-) + NH4(+) + 2-oxoglutarate | intracellular | 1.4.1.2, 1.4.1.3, 1.4.1.4 | gdhA [HMPREF0659_A5353] or HMPREF0659_RS02985 [HMPREF0659_A5590] or HMPREF0659_RS02065 [HMPREF0659_A5403] or HMPREF0659_RS09035 [HMPREF0659_A6793] or HMPREF0659_RS09870 [HMPREF0659_A6962] or MetaCyc_GH7V_354_MONOMER or MetaCyc_GH7V_589_MONOMER | -
N-Carbamoylputrescine amidohydrolase | 2 H(+) + N-carbamoylputrescinium(1+) + H2O <=> putrescine + CO(2) + NH4(+) | intracellular | 3.5.1.53 | HMPREF0659_RS04925 [HMPREF0659_A5981] | -
L-arginine carboxy-lyase (agmatine-forming) | H(+) + L-argininium(1+) <=> CO(2) + agmatinium(2+) | intracellular | 4.1.1.19 | speA [HMPREF0659_A5136] or MetaCyc_GH7V_137_MONOMER | -
carboxyspermidine carboxy-lyase (spermidine-forming) | H(+) + carboxyspermidine <=> spermidine(3+) + CO(2) | intracellular | 4.1.1.-, 4.1.1.96 | nspC [HMPREF0659_A6683] | -
carboxynorspermidine carboxy-lyase (norspermidine-forming) | H(+) + carboxynorspermidine <=> CO(2) + bis(3-azaniumylpropyl)azanium | intracellular | 4.1.1.-, 4.1.1.96 | nspC [HMPREF0659_A6683] or MetaCyc_GH7V_1675_MONOMER | -
L-Glutamine amidohydrolase | H2O + L-glutamine zwitterion <=> NH4(+) + L-glutamate | intracellular | 1.4.1.13, 1.4.7.1, 3.5.1.2, 3.5.1.38, 4.3.3.6, 6.3.5.4, 6.3.5.5 | HMPREF0659_RS01120 [HMPREF0659_A5221] or HMPREF0659_RS02685 [HMPREF0659_A5527] or MetaCyc_GH7V_1955_MONOMER or MetaCyc_GH7V_874_MONOMER or MetaCyc_GH7V_875_MONOMER | -
acetyl-CoA:putrescine N-acetyltransferase | H(+) + N-acetylputrescinium + CoA <=> putrescine + acetyl-CoA(4-) | intracellular | 2.3.1.57 | HMPREF0659_RS12170 [HMPREF0659_A7395] | -
N-Acetylputrescine acetylhydrolase | putrescine + acetate <=> N-acetylputrescinium + H2O | intracellular | 3.5.1.62 | HMPREF0659_RS12170 [HMPREF0659_A7395] | -
Creatinine amidohydrolase | creatinine + H2O <=> creatine zwitterion | intracellular | 3.5.2.10 | - | -
Creatine amidinohydrolase | H2O + creatine zwitterion <=> urea + sarcosine | intracellular | 3.5.3.3 | MetaCyc_GH7V_285_MONOMER | -
2-(Nomega-L-arginino)succinate arginine-lyase (fumarate-forming) | L-argininium(1+) + fumarate(2-) <=> (N(omega)-L-arginino)succinate(1-) | intracellular | 4.3.2.1 | MetaCyc_GH7V_73_MONOMER | -
L-Citrulline:L-aspartate ligase (AMP-forming) | H(+) + diphosphate(3-) + AMP + (N(omega)-L-arginino)succinate(1-) <=> L-citrulline zwitterion + ATP + L-aspartate(1-) | intracellular | 6.3.4.5 | - | -
Carbamoyl-phosphate:L-ornithine carbamoyltransferase | H(+) + L-citrulline zwitterion + phosphate <=> L-ornithinium(1+) + carbamoyl phosphate(2-) | intracellular | 2.1.3.3 | MetaCyc_GH7V_1839_MONOMER | -

Subsystem: Arginine and proline metabolism